Cardiolipin Biosynthesis CL(20:4(5Z,8Z,11Z,14Z)/22:5(7Z,10Z,13Z,16Z,19Z)/22:5(7Z,10Z,13Z,16Z,19Z)/18:1(9Z)) (SMP0072201, PW073217)

Organism: Mus musculus
Category: Metabolic

Summary:
Cardiolipin (CL) is an important component of the inner mitochondrial membrane where it constitutes about 20% of the total lipid composition. It is essential for the optimal function of numerous enzymes that are involved in mitochondrial energy metabolism (Wikipedia). Cardiolipin biosynthesis occurs mainly in the mitochondria, but there also exists an alternative synthesis route for CDP-diacylglycerol that takes place in the endoplasmic reticulum. This second route may supplement this pathway. All membrane-localized enzymes are coloured dark green in the image. First, dihydroxyacetone phosphate (or glycerone phosphate) from glycolysis is used by the cytosolic enzyme glycerol-3-phosphate dehydrogenase [NAD(+)] to synthesize sn-glycerol 3-phosphate. Second, the mitochondrial outer membrane enzyme glycerol-3-phosphate acyltransferase esterifies an acyl-group to the sn-1 position of sn-glycerol 3-phosphate to form 1-acyl-sn-glycerol 3-phosphate (lysophosphatidic acid or LPA). Third, the enzyme 1-acyl-sn-glycerol-3-phosphate acyltransferase converts LPA into phosphatidic acid (PA or 1,2-diacyl-sn-glycerol 3-phosphate) by esterifying an acyl-group to the sn-2 position of the glycerol backbone. PA is then transferred to the inner mitochondrial membrane to continue cardiolipin synthesis. Fourth, magnesium-dependent phosphatidate cytidylyltransferase catalyzes the conversion of PA into CDP-diacylglycerol. Fifth, CDP-diacylglycerol--glycerol-3-phosphate 3-phosphatidyltransferase synthesizes phosphatidylglycerophosphate (PGP). Sixth, phosphatidylglycerophosphatase and protein-tyrosine phosphatase dephosphorylates PGP to form phosphatidylglycerol (PG). Last, cardiolipin synthase catalyzes the synthesis of cardiolipin by transferring a phosphatidyl group from a second CDP-diacylglycerol to PG. It requires a divalent metal cation cofactor.

Steps:
1. NADH + Dihydroxyacetone phosphate + Hydrogen Ion => NAD + Glycerol 3-phosphate; catalysed by Glycerol-3-phosphate dehydrogenase [NAD(+)], cytoplasmic (Gpd1)
2. Arachidonyl-CoA + Glycerol 3-phosphate => Coenzyme A + LPA(20:4(5Z,8Z,11Z,14Z)/0:0); catalysed by Glycerol-3-phosphate acyltransferase 1, mitochondrial (Gpam)
3. Clupanodonoyl-CoA + LPA(20:4(5Z,8Z,11Z,14Z)/0:0) => Coenzyme A + PA(20:4(5Z,8Z,11Z,14Z)/22:5(7Z,10Z,13Z,16Z,19Z)); catalysed by 1-acyl-sn-glycerol-3-phosphate acyltransferase epsilon (Agpat5)
4. Transport: PA(20:4(5Z,8Z,11Z,14Z)/22:5(7Z,10Z,13Z,16Z,19Z)) [Mitochondrial Outer Membrane] => PA(20:4(5Z,8Z,11Z,14Z)/22:5(7Z,10Z,13Z,16Z,19Z)) [Mitochondrial Inner Membrane]
5. Cytidine triphosphate + PA(20:4(5Z,8Z,11Z,14Z)/22:5(7Z,10Z,13Z,16Z,19Z)) => CDP-DG(20:4(5Z,8Z,11Z,14Z)/22:5(7Z,10Z,13Z,16Z,19Z)) + Pyrophosphate; catalysed by Phosphatidate cytidylyltransferase 2 (Cds2); EC 2.7.7.41
6. CDP-DG(20:4(5Z,8Z,11Z,14Z)/22:5(7Z,10Z,13Z,16Z,19Z)) + Glycerol 3-phosphate => Cytidine monophosphate + PGP(20:4(5Z,8Z,11Z,14Z)/22:5(7Z,10Z,13Z,16Z,19Z)); catalysed by CDP-diacylglycerol--glycerol-3-phosphate 3-phosphatidyltransferase, mitochondrial (Pgs1); EC 2.7.8.5
7. PGP(20:4(5Z,8Z,11Z,14Z)/22:5(7Z,10Z,13Z,16Z,19Z)) + Water => PG(20:4(5Z,8Z,11Z,14Z)/22:5(7Z,10Z,13Z,16Z,19Z)) + Phosphate; catalysed by Phosphatidylglycerophosphatase and protein-tyrosine phosphatase 1 (Ptpmt1)
8. PG(20:4(5Z,8Z,11Z,14Z)/22:5(7Z,10Z,13Z,16Z,19Z)) + CDP-DG(22:5(7Z,10Z,13Z,16Z,19Z)/18:1(9Z)) => Cytidine monophosphate + CL(20:4(5Z,8Z,11Z,14Z)/22:5(7Z,10Z,13Z,16Z,19Z)/22:5(7Z,10Z,13Z,16Z,19Z)/18:1(9Z)); catalysed by Cardiolipin synthase (CMP-forming) (Crls1)

Linked pathways:
Glycolysis via Dihydroxyacetone phosphate

Proteins:
Glycerol-3-phosphate acyltransferase 1, mitochondrial (Gpam, Q61586); Phosphatidylglycerophosphatase and protein-tyrosine phosphatase 1 (Ptpmt1, Q66GT5); CDP-diacylglycerol--glycerol-3-phosphate 3-phosphatidyltransferase, mitochondrial (Pgs1, Q8BHF7); Phosphatidate cytidylyltransferase 2 (Cds2, Q99L43); 1-acyl-sn-glycerol-3-phosphate acyltransferase epsilon (Agpat5, Q9D1E8); Cardiolipin synthase (CMP-forming) (Crls1, Q80ZM8); Glycerol-3-phosphate dehydrogenase [NAD(+)], cytoplasmic (Gpd1, P13707)

Metabolites:
Arachidonyl-CoA; CDP-DG(20:4(5Z,8Z,11Z,14Z)/22:5(7Z,10Z,13Z,16Z,19Z)); CDP-DG(22:5(7Z,10Z,13Z,16Z,19Z)/18:1(9Z)); CL(20:4(5Z,8Z,11Z,14Z)/22:5(7Z,10Z,13Z,16Z,19Z)/22:5(7Z,10Z,13Z,16Z,19Z)/18:1(9Z)); Clupanodonoyl-CoA; Coenzyme A; Cytidine monophosphate; Cytidine triphosphate; Dihydroxyacetone phosphate; Glycerol 3-phosphate; Hydrogen Ion; LPA(20:4(5Z,8Z,11Z,14Z)/0:0); NAD; NADH; PA(20:4(5Z,8Z,11Z,14Z)/22:5(7Z,10Z,13Z,16Z,19Z)); PG(20:4(5Z,8Z,11Z,14Z)/22:5(7Z,10Z,13Z,16Z,19Z)); PGP(20:4(5Z,8Z,11Z,14Z)/22:5(7Z,10Z,13Z,16Z,19Z)); Phosphate; Pyrophosphate; Water